One subsystem of Rectum.out.p_ctg.gfa.seq.fa.len.circular.fa.090 (ParkinsonLab/ChickenGIT_modeling), a genome-scale metabolic model of an organism or community that the file does not name: 3 reactions and 1 gene.

reaction | equation | compartment | EC | gene rule | PMID
3-oxoadipate:NAD+ oxidoreductase | H+ + NADH + Maleylacetate => NAD + 3-Oxoadipate | cytosol | 1.3.1.32 | Rectum_out_p_ctg_gfa_seq_fa_len_circular_923390_924805 | -
3-oxoadipate:NADP+ oxidoreductase | H+ + NADPH + Maleylacetate => NADP + 3-Oxoadipate | cytosol | 1.3.1.32 | Rectum_out_p_ctg_gfa_seq_fa_len_circular_923390_924805 | -
maleylacetate reductase | H+ + NADH + 5-Methylmaleylacetate => NAD + 2-Methyl-3-oxoadipate | cytosol | 1.3.1.32 | Rectum_out_p_ctg_gfa_seq_fa_len_circular_923390_924805 | -

Subsystem: 3-chlorocatechol degradation II (ortho)